One subsystem of AGORA2 Lactococcus garvieae I113, a genome-scale metabolic model of Lactococcus garvieae I113, version 2.01: 16 reactions and 25 genes.
Reactions are grouped by the subsystem they have in other AGORA2 strains.

reaction | equation | compartment | EC | gene rule | PMID
N-Acetylglucosamine Kinase | N-acetyl-D-glucosamine + ATP -> N-acetyl-D-glucosamine 6-phosphate(2-) + ADP + H+ | cytoplasm | 2.7.1.59 | - | -
Phosphoacetylglucosamine Mutase | N-acetyl-D-glucosamine 6-phosphate(2-) <-> N-Acetyl-D-glucosamine 1-phosphate | cytoplasm | 5.4.2.3 | C267_RS0107590 or WP_017369773.1 | -
UDP-N-Acetylglucosamine Diphosphorylase | N-Acetyl-D-glucosamine 1-phosphate + H+ + UTP -> Diphosphate + UDP-N-acetyl-alpha-D-glucosamine(2-) | cytoplasm | 2.7.7.23 | 1229517.3.751_5_4.peg | -
UDP-N-acetylglucosamine 2-epimerase | UDP-N-acetyl-alpha-D-glucosamine(2-) <-> UDP-N-acetyl-D-mannosamine | cytoplasm | 5.1.3.14 | C267_RS0109930 or WP_017370205.1 or C267_RS0109925 | -
beta-1,4-N-acetylmannosaminyltransferase | UDP-N-acetyl-D-mannosamine + Undecaprenyl diphospho N-acetyl-glucosamine <-> N-Acetyl-beta-D-mannosaminyl-1,4-N-acetyl-D- glucosaminyldiphosphoundecaprenol + H+ + UDP | cytoplasm | 2.4.1.187 | - | -
UDP-N-acetyl-D-glucosamine 2-epimerase (Hydrolysis) | H2O + UDP-N-acetyl-alpha-D-glucosamine(2-) <-> N-acetyl-D-mannosamine + H+ + UDP | cytoplasm | 3.2.1.183, 5.1.3.14, 5.1.3.7 | C267_RS0109925 or C267_RS0109930 or WP_017370205.1 | -
N-acetylneuraminate synthase | N-acetyl-D-mannosamine + H2O + Phosphoenolpyruvate -> N-acetylneuraminate + phosphate | cytoplasm | 2.5.1.56, 4.1.3.19 | WP_017369121.1 | -
N-Acetyl-D-Mannosamine Kinase | N-acetyl-D-mannosamine + ATP -> N-acetyl-D-mannosamine 6-phosphate(2-) + ADP + H+ | cytoplasm | 2.7.1.60 | WP_017369337.1 or C267_RS0105055 | -
N-Acetylneuraminate 9-Phosphate Pyruvate-Lyase (Pyruvate-Phosphorylating) | N-acetyl-D-mannosamine 6-phosphate(2-) + H2O + Phosphoenolpyruvate -> N-Acetylneuraminate 9-phosphate + phosphate | cytoplasm | 2.5.1.57 | WP_017369121.1 | -
N-acetylmannosamine 6-phosphate epimerase | N-acetyl-D-mannosamine 6-phosphate(2-) <-> N-acetyl-D-glucosamine 6-phosphate(2-) | cytoplasm | 5.1.3.9 | C267_RS0110255 or WP_017370263.1 | -
N-Acetylglucosamine-6-Phosphate Deacetylase | N-acetyl-D-glucosamine 6-phosphate(2-) + H2O -> Acetate + D-Glucosamine 6-phosphate | cytoplasm | 3.5.1.25 | WP_017369085.1 or C267_RS0100600 or WP_017368568.1 or C267_RS0103645 | -
Glucosamine-6-Phosphate Deaminase | D-Glucosamine 6-phosphate + H2O -> D-Fructose 6-phosphate + Ammonium | cytoplasm | 3.5.99.6 | C267_RS0104070 or nagB [WP_004256319.1] | -
Glutamine-Fructose-6-Phosphate Transaminase | D-Fructose 6-phosphate + L-glutamine -> D-Glucosamine 6-phosphate + L-glutamate | cytoplasm | 2.6.1.16 | 1229517.3.1604.peg | -
UDP-N-Acetylglucosamine 4-Epimerase | UDP-N-acetyl-alpha-D-glucosamine(2-) <-> UDP-N-acetyl-D-galactosamine(2-) | cytoplasm | 5.1.3.7 | C267_RS0101560 or C267_RS0100860 or WP_017369684.1 | -
UDP-N-acetylglucosamine 1-carboxyvinyltransferase (EC 2.5.1.7) | Phosphoenolpyruvate + UDP-N-acetyl-alpha-D-glucosamine(2-) <-> phosphate + UDP-N-acetyl-3-O-(1-carboxyvinyl)-D-glucosamine | cytoplasm | 2.5.1.7 | C267_RS0105325 or WP_017369389.1 or C267_RS0106690 or WP_017369633.1 | -
UDPglucosamine 4-epimerase | UDP-glucosamine <-> UDP-galactosamine | cytoplasm | - | C267_RS0100860 or WP_017369684.1 or C267_RS0101560 | -

Subsystem: Aminosugar metabolism